bile acid biosynthesis, neutral pathway in an organism or community that the file does not name
Subsystem of Andres (Talon-Jost/SynCom), a genome-scale metabolic model of an organism or community that the file does not name. It holds 18 reactions and 4 genes.

reaction | equation | compartment | EC | gene rule | PMID
Androsterone:NAD+ oxidoreductase | NAD + Androsterone ⇌ H+ + NADH + Androstanedione | cytosol | 1.1.1.213 | gnl_DSMZ_unitig_0_quiver_consensus_3242520_3241720 | -
Androsterone:NADP+ oxidoreductase | NADP + Androsterone ⇌ H+ + NADPH + Androstanedione | cytosol | 1.1.1.213 | gnl_DSMZ_unitig_0_quiver_consensus_3242520_3241720 | -
3alpha,7alpha,12alpha-trihydroxy-5beta-cholanoyl-CoA:propanoyl-CoA C-acyltransferase | Propionyl-CoA + Choloyl-CoA ⇌ CoA + 3alpha,7alpha,12alpha-Trihydroxy-5beta-24-oxocholestanoyl-CoA | cytosol | 2.3.1.176, 2.3.1.154 | gnl_DSMZ_unitig_0_quiver_consensus_5357958_5356744 | -
3alpha,7alpha,24-trihydroxy-5beta-cholestanoyl-CoA hydro-lyase [3alpha,7alpha-dihydroxy-5beta-cholest-24-enoyl-CoA-forming] | H2O + 3alpha,7alpha-Dihydroxy-5beta-cholest-24-enoyl-CoA ⇌ 3alpha,7alpha,24-Trihydroxy-5beta-cholestanoyl-CoA | cytosol | 4.2.1.107 | gnl_DSMZ_unitig_0_quiver_consensus_1103661_1104518 | -
(24R,25R)-3alpha,7alpha,12alpha,24-tetrahydroxy-5beta-cholestanoyl-CoA hydro-lyase | 3alpha,7alpha,12alpha,24-Tetrahydroxy-5beta-cholestanoyl-CoA ⇌ H2O + 3alpha,7alpha,12alpha-Trihydroxy-5beta-cholest-24-enoyl-CoA | cytosol | 4.2.1.107 | gnl_DSMZ_unitig_0_quiver_consensus_1103661_1104518 | -
(24R,25R)-3alpha,7alpha,12alpha,24-tetrahydroxy-5beta-cholestanoyl-CoA hydro-lyase | (24R,25R)-3alpha,7alpha,12alpha,24-Tetrahydroxy-5beta-cholestan-26- oyl-CoA ⇌ H2O + 3alpha,7alpha,12alpha-Trihydroxy-5beta-cholest-24-enoyl-CoA | cytosol | 4.2.1.107 | gnl_DSMZ_unitig_0_quiver_consensus_1103661_1104518 | -
3alpha,7alpha-Dihydroxy-5beta-cholestane:NAD+ oxidoreductase (B-specific) | NAD + 5beta-Cholestane-3alpha,7alpha-diol ⇌ H+ + NADH + 7alpha-Hydroxy-5beta-cholestan-3-one | cytosol | 1.1.1.213 | gnl_DSMZ_unitig_0_quiver_consensus_3242520_3241720 | -
3alpha,7alpha-Dihydroxy-5beta-cholestane:NADP+ oxidoreductase (B-specific) | NADP + 5beta-Cholestane-3alpha,7alpha-diol ⇌ H+ + NADPH + 7alpha-Hydroxy-5beta-cholestan-3-one | cytosol | 1.1.1.213 | gnl_DSMZ_unitig_0_quiver_consensus_3242520_3241720 | -
3alpha,7alpha,12alpha-Trihydroxy-5beta-cholestane:NAD+ oxidoreductase (B-specific) | NAD + 3alpha,7alpha,12alpha-Trihydroxycoprostane ⇌ H+ + NADH + 7alpha,12alpha-Dihydroxy-5beta-cholestan-3-one | cytosol | 1.1.1.213 | gnl_DSMZ_unitig_0_quiver_consensus_3242520_3241720 | -
3alpha,7alpha,12alpha-Trihydroxy-5beta-cholestane:NADP+ oxidoreductase (B-specific) | NADP + 3alpha,7alpha,12alpha-Trihydroxycoprostane ⇌ H+ + NADPH + 7alpha,12alpha-Dihydroxy-5beta-cholestan-3-one | cytosol | 1.1.1.213 | gnl_DSMZ_unitig_0_quiver_consensus_3242520_3241720 | -
4,8,12-Trimethyltridecanoyl-CoA:propanoyl-CoA C2-4,8,12-trimethyltridecanoyltransferase | Propionyl-CoA + 4,8,12-Trimethyltridecanoyl-CoA ⇌ CoA + 3-Oxopristanoyl-CoA | cytosol | 2.3.1.176, 2.3.1.154 | gnl_DSMZ_unitig_0_quiver_consensus_5357958_5356744 | -
(2S)-2-Methylacyl-CoA 2-epimerase | (2S)-2-Methylacyl-CoA ⇌ (2R)-2-Methylacyl-CoA | cytosol | 5.1.99.4 | gnl_DSMZ_unitig_0_quiver_consensus_5131241_5130255 | -
3alpha-hydroxy-5alpha-pregnan-20-one:NADP+ 3-oxidoreductase(A-specific) | H+ + NADPH + 5alpha-Pregnane-3,20-dione ⇌ NADP + 3-alpha-OH DHP | cytosol | 1.1.1.213 | gnl_DSMZ_unitig_0_quiver_consensus_3242520_3241720 | -
Propanoyl-CoA:acetyl-CoA C-acyltransferase | Propionyl-CoA + Chenodeoxycholoyl-CoA ⇌ CoA + 3alpha,7alpha-Dihydroxy-5beta-24-oxocholestanoyl-CoA | cytosol | 2.3.1.176, 2.3.1.154 | gnl_DSMZ_unitig_0_quiver_consensus_5357958_5356744 | -
3alpha,21-dihydroxy-5alpha-pregnan-20-one:NADP+ 3-oxidoreductase(A-specific) | H+ + NADPH + Allopregnane-21-ol-3,20-dione ⇌ NADP + 5-alpha-THDOC | cytosol | 1.1.1.213 | gnl_DSMZ_unitig_0_quiver_consensus_3242520_3241720 | -
3alpha,7alpha-dihydroxy-5beta-cholestanoyl-CoA 25-epimerase | (25R)-3alpha,7alpha-Dihydroxy-5beta-cholestanoyl-CoA ⇌ (25S)-3alpha,7alpha-Dihydroxy-5beta-cholestanoyl-CoA | cytosol | 5.1.99.4 | gnl_DSMZ_unitig_0_quiver_consensus_5131241_5130255 | -
3alpha,7alpha,12alpha-trihydroxy-5beta-cholestan-26-oyl-CoA25-epimerase | 3 H+ + (25R)-3alpha,7alpha,12alpha-Trihydroxy-5beta-cholestan-26-oyl-CoA ⇌ (25S)-3alpha,7alpha,12alpha-Trihydroxy-5beta-cholestan-26-oyl-CoA | cytosol | 5.1.99.4 | gnl_DSMZ_unitig_0_quiver_consensus_5131241_5130255 | -
5alpha-pregnane-3alpha,20alpha-diol:NADP+ oxidoreductase(A-specific) | H+ + NADPH + Allopregnan-20alpha-ol-3-one ⇌ NADP + Allopregnane-3alpha,20alpha-diol | cytosol | 1.1.1.213 | gnl_DSMZ_unitig_0_quiver_consensus_3242520_3241720 | -